A KEGG organism pathway
Organism: Pseudomonas avellanae (Prokaryotes > Bacteria > other Gammaproteobacteria > Pseudomonas) (part 3 of 9)
Genes are placed on KEGG's reference pathway by orthology. The organism may not use every step.

Reaction sequence 17:
Step 6: dCDP <=> dCTP. ATP + dCDP <=> ADP + dCTP (R02326, EC 2.7.4.6). Catalysed by nucleoside-diphosphate kinase: BKM03_08015.
Step 7: New starting compound: UDP <=> dUDP. dUDP + Thioredoxin disulfide + H2O <=> Thioredoxin + UDP (R02018, EC 1.17.4.1). Catalysed by ribonucleoside-diphosphate reductase alpha chain: BKM03_21465; ribonucleoside-diphosphate reductase beta chain: BKM03_21470.
Step 8: dUDP <=> dUTP. ATP + dUDP <=> ADP + dUTP (R02331, EC 2.7.4.6). Catalysed by nucleoside-diphosphate kinase: BKM03_08015.

Reaction sequence 18:
Step 1: Oxaloacetate <=> Phosphoenolpyruvate. ATP + Oxaloacetate <=> ADP + Phosphoenolpyruvate + CO2 (R00341, EC 4.1.1.49). Catalysed by phosphoenolpyruvate carboxykinase (ATP): BKM03_01295.
Step 2: Phosphoenolpyruvate <=> 2-Phospho-D-glycerate. 2-Phospho-D-glycerate <=> Phosphoenolpyruvate + H2O (R00658, EC 4.2.1.11). Catalysed by enolase 1/2/3: BKM03_08695.
Step 3: 2-Phospho-D-glycerate <=> 3-Phospho-D-glycerate (R01518, EC 5.4.2.12). Catalysed by 2,3-bisphosphoglycerate-independent phosphoglycerate mutase: BKM03_28005.
Step 4: 3-Phospho-D-glycerate <=> 3-Phospho-D-glyceroyl phosphate. ATP + 3-Phospho-D-glycerate <=> ADP + 3-Phospho-D-glyceroyl phosphate (R01512, EC 2.7.2.3). Catalysed by phosphoglycerate kinase: pgk (BKM03_02215).
Step 5: 3-Phospho-D-glyceroyl phosphate <=> D-Glyceraldehyde 3-phosphate. D-Glyceraldehyde 3-phosphate + Orthophosphate + NAD+ <=> 3-Phospho-D-glyceroyl phosphate + NADH + H+ (R01061, EC 1.2.1.12). Catalysed by glyceraldehyde 3-phosphate dehydrogenase (phosphorylating): gap (BKM03_07240), BKM03_18905.
Step 6: D-Glyceraldehyde 3-phosphate <=> Glycerone phosphate (R01015, EC 5.3.1.1). Catalysed by triosephosphate isomerase (TIM): BKM03_24245.
Step 7: Glycerone phosphate + D-Glyceraldehyde 3-phosphate <=> D-Fructose 1,6-bisphosphate. D-Fructose 1,6-bisphosphate <=> Glycerone phosphate + D-Glyceraldehyde 3-phosphate (R01068, EC 4.1.2.13). Catalysed by fructose-bisphosphate aldolase, class II: fba (BKM03_02230).
Step 8: D-Fructose 1,6-bisphosphate <=> D-Fructose 6-phosphate. D-Fructose 1,6-bisphosphate + H2O <=> D-Fructose 6-phosphate + Orthophosphate (R00762, EC 3.1.3.11). Catalysed by fructose-1,6-bisphosphatase I: BKM03_27190.

Reaction sequence 19:
Step 1: L-Glutamyl-tRNA(Glu) <=> (S)-4-Amino-5-oxopentanoate. Reaction R04109 (BKM03_06370), as in step 2 of reaction sequence 8.
Step 2: (S)-4-Amino-5-oxopentanoate <=> 5-Aminolevulinate. Reaction R02272 (hemL), as in step 3 of reaction sequence 8.
Step 3: 5-Aminolevulinate <=> Porphobilinogen. Reaction R00036 (BKM03_27625), as in step 4 of reaction sequence 8.
Step 4: Porphobilinogen <=> Hydroxymethylbilane. Reaction R00084 (BKM03_00450), as in step 5 of reaction sequence 8.
Step 5: Hydroxymethylbilane <=> Uroporphyrinogen III. Reaction R03165 (BKM03_00445), as in step 6 of reaction sequence 8.
Step 6: Uroporphyrinogen III <=> Precorrin 2. 2 S-Adenosyl-L-methionine + Uroporphyrinogen III <=> 2 S-Adenosyl-L-homocysteine + Precorrin 2 (R03194, EC 2.1.1.107). Catalysed by uroporphyrin-III C-methyltransferase / precorrin-2 dehydrogenase / sirohydrochlorin ferrochelatase: cobA (BKM03_12265); uroporphyrin-III C-methyltransferase: cobA (BKM03_17780); uroporphyrin-III C-methyltransferase: BKM03_00440.
Step 7: Precorrin 2 <=> Sirohydrochlorin. Precorrin 2 + NAD+ <=> Sirohydrochlorin + NADH + H+ (R03947, EC 1.3.1.76). Catalysed by uroporphyrin-III C-methyltransferase / precorrin-2 dehydrogenase / sirohydrochlorin ferrochelatase: cobA.
Step 8: Sirohydrochlorin <=> Siroheme. Siroheme + 2 H+ <=> Fe2+ + Sirohydrochlorin (R02864, EC 4.99.1.4). Catalysed by uroporphyrin-III C-methyltransferase / precorrin-2 dehydrogenase / sirohydrochlorin ferrochelatase: cobA.

Reaction sequence 20:
Step 1: GTP <=> Formamidopyrimidine nucleoside triphosphate. Reaction R00428 (folE, BKM03_16490), as in step 1 of reaction sequence 4.
Step 2: Formamidopyrimidine nucleoside triphosphate <=> 2,5-Diaminopyrimidine nucleoside triphosphate. Reaction R05046 (folE, BKM03_16490), as in step 2 of reaction sequence 4.
Step 3: 2,5-Diaminopyrimidine nucleoside triphosphate <=> 2,5-Diamino-6-(5'-triphosphoryl-3',4'-trihydroxy-2'-oxopentyl)-amino-4-oxopyrimidine. Reaction R05048 (folE, BKM03_16490), as in step 3 of reaction sequence 4.
Step 4: 2,5-Diamino-6-(5'-triphosphoryl-3',4'-trihydroxy-2'-oxopentyl)-amino-4-oxopyrimidine <=> 7,8-Dihydroneopterin 3'-triphosphate. Reaction R04639 (folE, BKM03_16490), as in step 4 of reaction sequence 4.
Step 5: 7,8-Dihydroneopterin 3'-triphosphate <=> 6-Carboxy-5,6,7,8-tetrahydropterin. 7,8-Dihydroneopterin 3'-triphosphate + H2O <=> 6-Carboxy-5,6,7,8-tetrahydropterin + Acetaldehyde + Triphosphate (R09959, EC 4.1.2.50). Catalysed by 6-pyruvoyltetrahydropterin/6-carboxytetrahydropterin synthase: queD (BKM03_12045).
Step 6: 6-Carboxy-5,6,7,8-tetrahydropterin <=> 7-Carboxy-7-carbaguanine. 6-Carboxy-5,6,7,8-tetrahydropterin <=> 7-Carboxy-7-carbaguanine + Ammonia (R10002, EC 4.3.99.3). Catalysed by 7-carboxy-7-deazaguanine synthase: BKM03_09005.
Step 7: 7-Carboxy-7-carbaguanine <=> 7-Cyano-7-carbaguanine. 2 ATP + Ammonia + 7-Carboxy-7-carbaguanine <=> 2 AMP + 2 Diphosphate + 7-Cyano-7-carbaguanine (R09978, EC 6.3.4.20). Catalysed by 7-cyano-7-deazaguanine synthase: queC (BKM03_09010).
Step 8: 7-Cyano-7-carbaguanine <=> 7-Aminomethyl-7-carbaguanine. 7-Aminomethyl-7-carbaguanine + 2 NADP+ <=> 7-Cyano-7-carbaguanine + 2 NADPH + 2 H+ (R07605, EC 1.7.1.13). Catalysed by 7-cyano-7-deazaguanine reductase: BKM03_18855.

Reaction sequence 21:
Step 1: Oxaloacetate + Propanoyl-CoA <=> 2-Methylcitrate. 2-Methylcitrate + CoA <=> Propanoyl-CoA + Oxaloacetate + H2O (R00931, EC 2.3.3.5). Catalysed by 2-methylcitrate synthase: BKM03_17840.
Step 2: 2-Methylcitrate <=> 2-Methyl-trans-aconitate. 2-Methylcitrate <=> 2-Methyl-trans-aconitate + H2O (R11263, EC 4.2.1.117). Catalysed by 2-methylcitrate dehydratase (2-methyl-trans-aconitate forming): acnD (BKM03_17835).
Step 3: 2-Methyl-trans-aconitate <=> (Z)-But-2-ene-1,2,3-tricarboxylate (R11264, EC 5.3.3.-). Catalysed by 2-methylaconitate isomerase: prpF (BKM03_17830).
Step 4: (Z)-But-2-ene-1,2,3-tricarboxylate <=> (2S,3R)-3-Hydroxybutane-1,2,3-tricarboxylate. (2S,3R)-3-Hydroxybutane-1,2,3-tricarboxylate <=> (Z)-But-2-ene-1,2,3-tricarboxylate + H2O (R04425, EC 4.2.1.99). Catalysed by aconitate hydratase 2 / 2-methylisocitrate dehydratase: acnB; aconitate hydratase A / 2-methylisocitrate dehydratase: acnA.
Step 5: (2S,3R)-3-Hydroxybutane-1,2,3-tricarboxylate <=> Succinate. (2S,3R)-3-Hydroxybutane-1,2,3-tricarboxylate <=> Pyruvate + Succinate (R00409, EC 4.1.3.30). Catalysed by isocitrate/methylisocitrate lyase: BKM03_12150; methylisocitrate lyase: BKM03_17845.
Step 6: Succinate <=> Fumarate. Reaction R02164 (BKM03_18285, sdhB, sdhC, sdhD), as in step 8 of reaction sequence 3.
Step 7: Fumarate <=> (S)-Malate. Reaction R01082 (BKM03_23450, BKM03_21090, aspA), as in step 9 of reaction sequence 3.
Step 8: (S)-Malate <=> Oxaloacetate. Reaction R00361 (mqo), as in step 10 of reaction sequence 3.

Reaction sequence 22:
Step 1: Phosphoenolpyruvate + D-Erythrose 4-phosphate <=> 2-Dehydro-3-deoxy-D-arabino-heptonate 7-phosphate. Phosphoenolpyruvate + D-Erythrose 4-phosphate + H2O <=> 2-Dehydro-3-deoxy-D-arabino-heptonate 7-phosphate + Orthophosphate (R01826, EC 2.5.1.54). Catalysed by 3-deoxy-7-phosphoheptulonate synthase: BKM03_13825, BKM03_17905, BKM03_20880.
Step 2: 2-Dehydro-3-deoxy-D-arabino-heptonate 7-phosphate <=> 3-Dehydroquinate. 2-Dehydro-3-deoxy-D-arabino-heptonate 7-phosphate <=> 3-Dehydroquinate + Orthophosphate (R03083, EC 4.2.3.4). Catalysed by 3-dehydroquinate synthase: BKM03_26970.
Step 3: 3-Dehydroquinate <=> 3-Dehydroshikimate. 3-Dehydroquinate <=> 3-Dehydroshikimate + H2O (R03084, EC 4.2.1.10). Catalysed by 3-dehydroquinate dehydratase II: aroQ (BKM03_25535).
Step 4: 3-Dehydroshikimate <=> Shikimate. Shikimate + NADP+ <=> 3-Dehydroshikimate + NADPH + H+ (R02413, EC 1.1.1.25). Catalysed by shikimate dehydrogenase: BKM03_00180.
Step 5: Shikimate <=> Shikimate 3-phosphate. ATP + Shikimate <=> ADP + Shikimate 3-phosphate (R02412, EC 2.7.1.71). Catalysed by shikimate kinase: BKM03_26975.
Step 6: Shikimate 3-phosphate <=> 5-O-(1-Carboxyvinyl)-3-phosphoshikimate. Phosphoenolpyruvate + Shikimate 3-phosphate <=> Orthophosphate + 5-O-(1-Carboxyvinyl)-3-phosphoshikimate (R03460, EC 2.5.1.19). Catalysed by 3-phosphoshikimate 1-carboxyvinyltransferase: aroA (BKM03_06090); cyclohexadieny/prephenate dehydrogenase / 3-phosphoshikimate 1-carboxyvinyltransferase: BKM03_21005.
Step 7: 5-O-(1-Carboxyvinyl)-3-phosphoshikimate <=> Chorismate. 5-O-(1-Carboxyvinyl)-3-phosphoshikimate <=> Chorismate + Orthophosphate (R01714, EC 4.2.3.5). Catalysed by chorismate synthase: BKM03_19335.

Reaction sequence 23:
Step 1: D-Erythrose 4-phosphate <=> 4-Phospho-D-erythronate. D-Erythrose 4-phosphate + NAD+ + H2O <=> 4-Phospho-D-erythronate + NADH + H+ (R01825, EC 1.2.1.72). Catalysed by D-erythrose 4-phosphate dehydrogenase: epd (BKM03_02210).
Step 2: 4-Phospho-D-erythronate <=> 2-Oxo-3-hydroxy-4-phosphobutanoate. 4-Phospho-D-erythronate + NAD+ <=> 2-Oxo-3-hydroxy-4-phosphobutanoate + NADH + H+ (R04210, EC 1.1.1.290). Catalysed by erythronate-4-phosphate dehydrogenase: BKM03_19475.
Step 3: 2-Oxo-3-hydroxy-4-phosphobutanoate <=> O-Phospho-4-hydroxy-L-threonine. O-Phospho-4-hydroxy-L-threonine + 2-Oxoglutarate <=> 2-Oxo-3-hydroxy-4-phosphobutanoate + L-Glutamate (R05085, EC 2.6.1.52). Catalysed by phosphoserine aminotransferase: BKM03_21015.
Step 4: O-Phospho-4-hydroxy-L-threonine <=> 2-Amino-3-oxo-4-phosphonooxybutyrate. O-Phospho-4-hydroxy-L-threonine + NAD+ <=> 2-Amino-3-oxo-4-phosphonooxybutyrate + NADH + H+ (R05681, EC 1.1.1.262). Catalysed by 4-hydroxythreonine-4-phosphate dehydrogenase: pdxA (BKM03_03105).
Step 5: 2-Amino-3-oxo-4-phosphonooxybutyrate <=> 3-Amino-2-oxopropyl phosphate. 2-Amino-3-oxo-4-phosphonooxybutyrate <=> 3-Amino-2-oxopropyl phosphate + CO2 (R07406, EC 1.1.1.262). Catalysed by 4-hydroxythreonine-4-phosphate dehydrogenase: pdxA.
Step 6: 3-Amino-2-oxopropyl phosphate <=> Pyridoxine phosphate. 3-Amino-2-oxopropyl phosphate + 1-Deoxy-D-xylulose 5-phosphate <=> Pyridoxine phosphate + Orthophosphate + 2 H2O (R05838, EC 2.6.99.2). Catalysed by pyridoxine 5-phosphate synthase: BKM03_22865.
Step 7: Pyridoxine phosphate <=> Pyridoxal phosphate. Pyridoxine phosphate + Oxygen <=> Hydrogen peroxide + Pyridoxal phosphate (R00278, EC 1.4.3.5). Catalysed by pyridoxamine 5'-phosphate oxidase: pdxH (BKM03_22330).

Reaction sequence 24:
Step 1: Betaine <=> N,N-Dimethylglycine. Betaine + NADH + H+ + Oxygen <=> N,N-Dimethylglycine + NAD+ + Formaldehyde + H2O (R13016, EC 1.14.13.251). Catalysed by glycine betaine monooxygenase A: BKM03_02285; glycine betaine monooxygenase B: BKM03_02295.
Step 2: N,N-Dimethylglycine <=> Sarcosine. N,N-Dimethylglycine + 2 Oxidized ferredoxin + H2O <=> Sarcosine + Formaldehyde + 2 Reduced ferredoxin + 2 H+ (R13028, EC 1.5.7.3). Catalysed by N,N-dimethylglycine/sarcosine dehydrogenase: BKM03_02260; N,N-dimethylglycine/sarcosine dehydrogenase ferredoxin subunit: BKM03_02265; N,N-dimethylglycine/sarcosine catabolism electron transfer flavoprotein subunit alpha: BKM03_02270; N,N-dimethylglycine/sarcosine catabolism electron transfer flavoprotein subunit beta: BKM03_02275.
Step 3: Sarcosine <=> Glycine. Sarcosine + H2O + Oxygen <=> Glycine + Formaldehyde + Hydrogen peroxide (R00610, EC 1.5.3.1). Catalysed by sarcosine oxidase: BKM03_12365; sarcosine oxidase, subunit alpha: BKM03_02600, BKM03_17175; sarcosine oxidase, subunit beta: BKM03_02610, BKM03_17165; sarcosine oxidase, subunit delta: BKM03_02605, BKM03_17170; sarcosine oxidase, subunit gamma: BKM03_02595, BKM03_17180. Alternatively: Sarcosine + Tetrahydrofolate + Oxygen <=> Glycine + 5,10-Methylenetetrahydrofolate + Hydrogen peroxide (R12967, EC 1.5.3.24). Catalysed by sarcosine oxidase, subunit alpha: BKM03_02600, BKM03_17175; sarcosine oxidase, subunit beta: BKM03_02610, BKM03_17165; sarcosine oxidase, subunit delta: BKM03_02605, BKM03_17170; sarcosine oxidase, subunit gamma: BKM03_02595, BKM03_17180. Alternatively: Sarcosine + 2 Oxidized ferredoxin + H2O <=> Glycine + Formaldehyde + 2 Reduced ferredoxin + 2 H+ (R13029, EC 1.5.7.3). Catalysed by N,N-dimethylglycine/sarcosine dehydrogenase: BKM03_02260; N,N-dimethylglycine/sarcosine dehydrogenase ferredoxin subunit: BKM03_02265; N,N-dimethylglycine/sarcosine catabolism electron transfer flavoprotein subunit alpha: BKM03_02270; N,N-dimethylglycine/sarcosine catabolism electron transfer flavoprotein subunit beta: BKM03_02275.
Step 4: Glycine <=> L-Serine. 5,10-Methylenetetrahydrofolate + Glycine + H2O <=> Tetrahydrofolate + L-Serine (R00945, EC 2.1.2.1). Catalysed by glycine hydroxymethyltransferase: glyA (BKM03_02615), glyA (BKM03_24915).
Step 5: L-Serine <=> Pyruvate. L-Serine <=> Pyruvate + Ammonia (R00220, EC 4.3.1.17, 4.3.1.19). Catalysed by L-serine dehydratase: BKM03_20165; threonine dehydratase: ilvA (BKM03_09995), ilvA (BKM03_27820).

Reaction sequence 25:
Step 1: D-Fructose 6-phosphate <=> D-Glucosamine 6-phosphate. L-Glutamine + D-Fructose 6-phosphate <=> L-Glutamate + D-Glucosamine 6-phosphate (R00768, EC 2.6.1.16). Catalysed by glutamine---fructose-6-phosphate transaminase (isomerizing): glmS (BKM03_29795).
Step 2: D-Glucosamine 6-phosphate <=> alpha-D-Glucosamine 1-phosphate. alpha-D-Glucosamine 1-phosphate <=> D-Glucosamine 6-phosphate (R02060, EC 5.4.2.10). Catalysed by phosphoglucosamine mutase: BKM03_24250.
Step 3: alpha-D-Glucosamine 1-phosphate <=> N-Acetyl-alpha-D-glucosamine 1-phosphate. Acetyl-CoA + alpha-D-Glucosamine 1-phosphate <=> CoA + N-Acetyl-alpha-D-glucosamine 1-phosphate (R05332, EC 2.3.1.157). Catalysed by bifunctional UDP-N-acetylglucosamine pyrophosphorylase / glucosamine-1-phosphate N-acetyltransferase: BKM03_23115, glmU (BKM03_29810).
Step 4: N-Acetyl-alpha-D-glucosamine 1-phosphate <=> UDP-N-acetyl-alpha-D-glucosamine. UTP + N-Acetyl-alpha-D-glucosamine 1-phosphate <=> Diphosphate + UDP-N-acetyl-alpha-D-glucosamine (R00416, EC 2.7.7.23). Catalysed by bifunctional UDP-N-acetylglucosamine pyrophosphorylase / glucosamine-1-phosphate N-acetyltransferase: BKM03_23115, glmU.
Step 5: UDP-N-acetyl-alpha-D-glucosamine <=> UDP-N-acetyl-3-(1-carboxyvinyl)-D-glucosamine. Phosphoenolpyruvate + UDP-N-acetyl-alpha-D-glucosamine <=> UDP-N-acetyl-3-(1-carboxyvinyl)-D-glucosamine + Orthophosphate (R00660, EC 2.5.1.7). Catalysed by UDP-N-acetylglucosamine 1-carboxyvinyltransferase: murA (BKM03_23970).
Step 6: UDP-N-acetyl-3-(1-carboxyvinyl)-D-glucosamine <=> UDP-N-acetylmuramate. UDP-N-acetylmuramate + NAD+ <=> UDP-N-acetyl-3-(1-carboxyvinyl)-D-glucosamine + NADH + H+ (R03191, EC 1.3.1.98). Catalysed by UDP-N-acetylmuramate dehydrogenase: BKM03_09800. Alternatively: UDP-N-acetylmuramate + NADP+ <=> UDP-N-acetyl-3-(1-carboxyvinyl)-D-glucosamine + NADPH + H+ (R03192, EC 1.3.1.98). Catalysed by UDP-N-acetylmuramate dehydrogenase: BKM03_09800.

Reaction sequence 26:
Step 1: Chorismate <=> Anthranilate. Chorismate + Ammonia <=> Anthranilate + Pyruvate + H2O (R00985, EC 4.1.3.27). Catalysed by anthranilate synthase component I: BKM03_01515, BKM03_03190; anthranilate synthase component II: BKM03_01520, BKM03_03325. Alternatively: Chorismate + L-Glutamine <=> Anthranilate + Pyruvate + L-Glutamate (R00986, EC 4.1.3.27). Catalysed by anthranilate synthase component I: BKM03_01515, BKM03_03190; anthranilate synthase component II: BKM03_01520, BKM03_03325.
Step 2: Anthranilate <=> N-(5-Phospho-D-ribosyl)anthranilate. N-(5-Phospho-D-ribosyl)anthranilate + Diphosphate <=> Anthranilate + 5-Phospho-alpha-D-ribose 1-diphosphate (R01073, EC 2.4.2.18). Catalysed by anthranilate phosphoribosyltransferase: trpD (BKM03_03330).
Step 3: N-(5-Phospho-D-ribosyl)anthranilate <=> 1-(2-Carboxyphenylamino)-1-deoxy-D-ribulose 5-phosphate (R03509, EC 5.3.1.24). Catalysed by phosphoribosylanthranilate isomerase: BKM03_09930.
Step 4: 1-(2-Carboxyphenylamino)-1-deoxy-D-ribulose 5-phosphate <=> Indoleglycerol phosphate. 1-(2-Carboxyphenylamino)-1-deoxy-D-ribulose 5-phosphate <=> Indoleglycerol phosphate + CO2 + H2O (R03508, EC 4.1.1.48). Catalysed by indole-3-glycerol phosphate synthase: BKM03_03335.
Step 5: Indoleglycerol phosphate <=> L-Tryptophan. L-Serine + Indoleglycerol phosphate <=> L-Tryptophan + D-Glyceraldehyde 3-phosphate + H2O (R02722, EC 4.2.1.20). Catalysed by tryptophan synthase alpha chain: BKM03_00290; tryptophan synthase beta chain: trpB (BKM03_00295).

Reaction sequence 27:
Step 1: L-Glutamate <=> N-Acetyl-L-glutamate. Acetyl-CoA + L-Glutamate <=> CoA + N-Acetyl-L-glutamate (R00259, EC 2.3.1.1). Catalysed by glutamate N-acetyltransferase / amino-acid N-acetyltransferase: argJ (BKM03_23745); amino-acid N-acetyltransferase: argA (BKM03_01865); N-acetylglutamate synthase: BKM03_24580.
Step 2: N-Acetyl-L-glutamate <=> N-Acetyl-L-glutamate 5-phosphate. ATP + N-Acetyl-L-glutamate <=> ADP + N-Acetyl-L-glutamate 5-phosphate (R02649, EC 2.7.2.8). Catalysed by acetylglutamate kinase: argB (BKM03_00675).
Step 3: N-Acetyl-L-glutamate 5-phosphate <=> N-Acetyl-L-glutamate 5-semialdehyde. N-Acetyl-L-glutamate 5-semialdehyde + Orthophosphate + NADP+ <=> N-Acetyl-L-glutamate 5-phosphate + NADPH + H+ (R03443, EC 1.2.1.38). Catalysed by N-acetyl-gamma-glutamyl-phosphate reductase: BKM03_03385.
Step 4: N-Acetyl-L-glutamate 5-semialdehyde <=> N-Acetylornithine. N-Acetylornithine + 2-Oxoglutarate <=> N-Acetyl-L-glutamate 5-semialdehyde + L-Glutamate (R02283, EC 2.6.1.11). Catalysed by acetylornithine/N-succinyldiaminopimelate aminotransferase: BKM03_16280.
Step 5: N-Acetylornithine <=> L-Ornithine. N-Acetylornithine + H2O <=> Acetate + L-Ornithine (R00669, EC 3.5.1.16). Catalysed by acetylornithine deacetylase: argE (BKM03_01105), argE (BKM03_01390), BKM03_01860. Alternatively: N-Acetylornithine + L-Glutamate <=> L-Ornithine + N-Acetyl-L-glutamate (R02282, EC 2.3.1.35). Catalysed by glutamate N-acetyltransferase / amino-acid N-acetyltransferase: argJ.

Reaction sequence 28:
Step 1: L-Aspartate <=> 4-Phospho-L-aspartate. Reaction R00480 (BKM03_20480), as in step 1 of reaction sequence 9.
Step 2: 4-Phospho-L-aspartate <=> L-Aspartate 4-semialdehyde. Reaction R02291 (asd), as in step 2 of reaction sequence 9.
Step 3: L-Aspartate 4-semialdehyde <=> L-Homoserine. L-Homoserine + NAD+ <=> L-Aspartate 4-semialdehyde + NADH + H+ (R01773, EC 1.1.1.3). Catalysed by homoserine dehydrogenase: BKM03_08310. Alternatively: L-Homoserine + NADP+ <=> L-Aspartate 4-semialdehyde + NADPH + H+ (R01775, EC 1.1.1.3). Catalysed by homoserine dehydrogenase: BKM03_08310.
Step 4: L-Homoserine <=> O-Phospho-L-homoserine. ATP + L-Homoserine <=> ADP + O-Phospho-L-homoserine (R01771, EC 2.7.1.39). Catalysed by phosphoserine / homoserine phosphotransferase: thrH (BKM03_17875); homoserine kinase type II: BKM03_01965.
Step 5: O-Phospho-L-homoserine <=> L-Threonine. O-Phospho-L-homoserine + H2O <=> L-Threonine + Orthophosphate (R01466, EC 4.2.3.1). Catalysed by threonine synthase: BKM03_08315.

Reaction sequence 29:
Step 1: Xanthine <=> Urate. Xanthine + NAD+ + H2O <=> Urate + NADH + H+ (R02103, EC 1.17.1.4). Catalysed by xanthine dehydrogenase YagR molybdenum-binding subunit: BKM03_16045, BKM03_24990; xanthine dehydrogenase YagS FAD-binding subunit: BKM03_16050, BKM03_24995; xanthine dehydrogenase small subunit: xdhA (BKM03_10820); xanthine dehydrogenase large subunit: xdhB (BKM03_10815); xanthine dehydrogenase YagT iron-sulfur-binding subunit: BKM03_16055, BKM03_25000.
Step 2: Urate <=> 5-Hydroxyisourate. Urate + NADH + H+ + Oxygen <=> 5-Hydroxyisourate + NAD+ + H2O (R09514, EC 1.14.13.113). Catalysed by FAD-dependent urate hydroxylase: BKM03_15150.
Step 3: 5-Hydroxyisourate <=> 5-Hydroxy-2-oxo-4-ureido-2,5-dihydro-1H-imidazole-5-carboxylate. 5-Hydroxyisourate + H2O <=> 5-Hydroxy-2-oxo-4-ureido-2,5-dihydro-1H-imidazole-5-carboxylate (R06601, EC 3.5.2.17). Catalysed by 5-hydroxyisourate hydrolase: uraH (BKM03_10770).
Step 4: 5-Hydroxy-2-oxo-4-ureido-2,5-dihydro-1H-imidazole-5-carboxylate <=> (S)-Allantoin. 5-Hydroxy-2-oxo-4-ureido-2,5-dihydro-1H-imidazole-5-carboxylate <=> (S)-Allantoin + CO2 (R06604, EC 4.1.1.97). Catalysed by 2-oxo-4-hydroxy-4-carboxy-5-ureidoimidazoline decarboxylase: uraD (BKM03_10760).
Step 5: (S)-Allantoin <=> Allantoate. (S)-Allantoin + H2O <=> Allantoate (R02425, EC 3.5.2.5). Catalysed by allantoinase: puuE (BKM03_10765).
Step 6: Allantoate <=> Urea. Allantoate + H2O <=> (S)-Ureidoglycolate + Urea (R02422, EC 3.5.3.4). Catalysed by allantoicase: alc (BKM03_10755).

Reaction sequence 30:
Step 1: UDP <=> dUDP. Reaction R02018 (BKM03_21465, BKM03_21470), as in step 7 of reaction sequence 17.
Step 2: dUDP <=> dUTP. Reaction R02331 (BKM03_08015), as in step 8 of reaction sequence 17.
Step 3: dUTP <=> dUMP. dUTP + H2O <=> dUMP + Diphosphate (R02100, EC 3.6.1.23). Catalysed by dUTP diphosphatase: BKM03_00665.
Step 4: dUMP <=> dTMP. dUMP + 5,10-Methylenetetrahydrofolate <=> Dihydrofolate + dTMP (R02101, EC 2.1.1.45). Catalysed by thymidylate synthase: BKM03_27790.
Step 5: dTMP <=> dTDP. ATP + dTMP <=> ADP + dTDP (R02094, EC 2.7.4.9). Catalysed by dTMP kinase: BKM03_09875.
Step 6: dTDP <=> dTTP. ATP + dTDP <=> ADP + dTTP (R02093, EC 2.7.4.6). Catalysed by nucleoside-diphosphate kinase: BKM03_08015.

Reaction sequence 31 (genes listed for only part of it):
Step 1: AMP <=> IMP. Reaction R00181. No gene is listed for this step.
Step 2: IMP <=> Inosine. IMP + H2O <=> Inosine + Orthophosphate (R01126, EC 3.1.3.5, 3.1.3.-). Catalysed by 5'-nucleotidase: BKM03_17895; 5'/3'-nucleotidase: BKM03_08735; GMP/IMP 5'-nucleotidase: BKM03_28670.
Step 3: From the substrate of step 1: AMP <=> Adenosine. AMP + H2O <=> Adenosine + Orthophosphate (R00183, EC 3.1.3.5). Catalysed by 5'-nucleotidase: BKM03_17895; 5'/3'-nucleotidase: BKM03_08735.
Step 4: Adenosine <=> Inosine. Adenosine + H2O <=> Inosine + Ammonia (R01560, EC 3.5.4.4). Catalysed by purine-nucleoside/S-methyl-5'-thioadenosine phosphorylase / adenosine deaminase: pgeF.
Step 5: Inosine <=> Hypoxanthine. Inosine + Orthophosphate <=> Hypoxanthine + alpha-D-Ribose 1-phosphate (R01863, EC 2.4.2.1). Catalysed by purine-nucleoside/S-methyl-5'-thioadenosine phosphorylase / adenosine deaminase: pgeF; purine/pyrimidine-nucleoside phosphorylase: BKM03_19460.
Step 6: Hypoxanthine <=> Xanthine. Hypoxanthine + NAD+ + H2O <=> Xanthine + NADH + H+ (R01768, EC 1.17.1.4). Catalysed by xanthine dehydrogenase YagR molybdenum-binding subunit: BKM03_16045, BKM03_24990; xanthine dehydrogenase YagS FAD-binding subunit: BKM03_16050, BKM03_24995; xanthine dehydrogenase small subunit: xdhA; xanthine dehydrogenase large subunit: xdhB; xanthine dehydrogenase YagT iron-sulfur-binding subunit: BKM03_16055, BKM03_25000.
Step 7: Xanthine <=> Urate. Reaction R02103 (BKM03_16045, BKM03_24990, BKM03_16050, BKM03_24995, xdhA, xdhB, BKM03_16055, BKM03_25000), as in step 1 of reaction sequence 29.

Reaction sequence 32:
Step 1: IMP <=> Xanthosine 5'-phosphate. IMP + NAD+ + H2O <=> Xanthosine 5'-phosphate + NADH + H+ (R01130, EC 1.1.1.205). Catalysed by IMP dehydrogenase: BKM03_08115.
Step 2: Xanthosine 5'-phosphate <=> GMP. ATP + Xanthosine 5'-phosphate + Ammonia <=> AMP + Diphosphate + GMP (R01230, EC 6.3.5.2). Catalysed by GMP synthase (glutamine-hydrolysing): BKM03_08120. Alternatively: ATP + Xanthosine 5'-phosphate + L-Glutamine + H2O <=> AMP + Diphosphate + GMP + L-Glutamate (R01231, EC 6.3.5.2). Catalysed by GMP synthase (glutamine-hydrolysing): BKM03_08120.
Step 3: GMP <=> GDP. ATP + GMP <=> ADP + GDP (R00332, EC 2.7.4.8). Catalysed by guanylate kinase: BKM03_00715.
Step 4: GDP <=> GTP. ATP + GDP <=> ADP + GTP (R00330, EC 2.7.4.6). Catalysed by nucleoside-diphosphate kinase: BKM03_08015.

Reaction sequence 33:
Step 1: UMP <=> UDP. ATP + UMP <=> ADP + UDP (R00158, EC 2.7.4.22). Catalysed by uridylate kinase: BKM03_08605.
Step 2: UDP <=> UTP. ATP + UDP <=> ADP + UTP (R00156, EC 2.7.4.6). Catalysed by nucleoside-diphosphate kinase: BKM03_08015.
Step 3: UTP <=> CTP. ATP + UTP + Ammonia <=> ADP + Orthophosphate + CTP (R00571, EC 6.3.4.2). Catalysed by CTP synthase: pyrG (BKM03_08685). Alternatively: ATP + UTP + L-Glutamine + H2O <=> ADP + Orthophosphate + CTP + L-Glutamate (R00573, EC 6.3.4.2). Catalysed by CTP synthase: pyrG.
Step 4: CTP <=> CDP. ATP + CDP <=> ADP + CTP (R00570, EC 2.7.4.6). Catalysed by nucleoside-diphosphate kinase: BKM03_08015.

Reaction sequence 34:
Step 1: L-Tyrosine <=> 3-(4-Hydroxyphenyl)pyruvate. L-Tyrosine + 2-Oxoglutarate <=> 3-(4-Hydroxyphenyl)pyruvate + L-Glutamate (R00734, EC 2.6.1.1, 2.6.1.57, 2.6.1.9). Catalysed by aspartate aminotransferase: BKM03_14365; histidinol-phosphate aminotransferase: BKM03_23950; aromatic-amino-acid transaminase: BKM03_18490, BKM03_28065.
Step 2: 3-(4-Hydroxyphenyl)pyruvate <=> Homogentisate. 3-(4-Hydroxyphenyl)pyruvate + Oxygen <=> Homogentisate + CO2 (R02521, EC 1.13.11.27). Catalysed by 4-hydroxyphenylpyruvate dioxygenase: hppD (BKM03_11445).
Step 3: Homogentisate <=> 4-Maleylacetoacetate. Homogentisate + Oxygen <=> 4-Maleylacetoacetate (R02519, EC 1.13.11.5). Catalysed by homogentisate 1,2-dioxygenase: BKM03_11455.
Step 4: 4-Maleylacetoacetate <=> 4-Fumarylacetoacetate (R03181, EC 5.2.1.2). Catalysed by maleylacetoacetate isomerase: maiA (BKM03_11440).
Step 5: 4-Fumarylacetoacetate <=> Acetoacetate + Fumarate. Acetoacetate + Fumarate <=> 4-Fumarylacetoacetate + H2O (R01364, EC 3.7.1.2). Catalysed by fumarylacetoacetase: fahA (BKM03_11460).

Reaction sequence 35:
Step 1: L-Histidine <=> Urocanate. L-Histidine <=> Urocanate + Ammonia (R01168, EC 4.3.1.3). Catalysed by histidine ammonia-lyase: BKM03_26825, BKM03_27745, hutH (BKM03_27750).
Step 2: Urocanate <=> 4-Imidazolone-5-propanoate. 4-Imidazolone-5-propanoate <=> Urocanate + H2O (R02914, EC 4.2.1.49). Catalysed by urocanate hydratase: hutU (BKM03_27725).
Step 3: 4-Imidazolone-5-propanoate <=> N-Formimino-L-glutamate. 4-Imidazolone-5-propanoate + H2O <=> N-Formimino-L-glutamate (R02288, EC 3.5.2.7). Catalysed by imidazolonepropionase: BKM03_27760.
Step 4: N-Formimino-L-glutamate <=> N-Formyl-L-glutamate. N-Formimino-L-glutamate + H2O <=> N-Formyl-L-glutamate + Ammonia (R02286, EC 3.5.3.13). Catalysed by formimidoylglutamate deiminase: BKM03_27205.
Step 5: N-Formyl-L-glutamate <=> L-Glutamate. N-Formyl-L-glutamate + H2O <=> Formate + L-Glutamate (R00525, EC 3.5.1.68). Catalysed by N-formylglutamate deformylase: hutG (BKM03_27765).

Reaction sequence 36:
Step 1: L-Aspartate <=> Iminoaspartate. L-Aspartate + Oxygen <=> Iminoaspartate + Hydrogen peroxide (R00481, EC 1.4.3.16). Catalysed by L-aspartate oxidase: BKM03_22920.
Step 2: Iminoaspartate <=> Quinolinate. Quinolinate + 2 H2O + Orthophosphate <=> Iminoaspartate + Glycerone phosphate (R04292, EC 2.5.1.72). Catalysed by quinolinate synthase: BKM03_09250.
Step 3: Quinolinate <=> Nicotinate D-ribonucleotide. Nicotinate D-ribonucleotide + Diphosphate + CO2 <=> Quinolinate + 5-Phospho-alpha-D-ribose 1-diphosphate (R03348, EC 2.4.2.19). Catalysed by nicotinate-nucleotide pyrophosphorylase (carboxylating): BKM03_05595.
Step 4: Nicotinate D-ribonucleotide <=> Deamino-NAD+. ATP + Nicotinate D-ribonucleotide <=> Diphosphate + Deamino-NAD+ (R03005, EC 2.7.7.18). Catalysed by nicotinate-nucleotide adenylyltransferase: BKM03_25370.
Step 5: Deamino-NAD+ <=> NAD+. ATP + Deamino-NAD+ + Ammonia <=> AMP + Diphosphate + NAD+ (R00189, EC 6.3.1.5). Catalysed by NAD+ synthase: nadE (BKM03_25890).

Reaction sequence 37:
Step 1: Pantothenate <=> D-4'-Phosphopantothenate. ATP + Pantothenate <=> ADP + D-4'-Phosphopantothenate (R03018, EC 2.7.1.33). Catalysed by type III pantothenate kinase: BKM03_03450.
Step 2: D-4'-Phosphopantothenate <=> (R)-4'-Phosphopantothenoyl-L-cysteine. CTP + D-4'-Phosphopantothenate + L-Cysteine <=> CMP + Diphosphate + (R)-4'-Phosphopantothenoyl-L-cysteine (R04231, EC 6.3.2.5). Catalysed by phosphopantothenoylcysteine decarboxylase / phosphopantothenate---cysteine ligase: coaBC (BKM03_00660).
Step 3: (R)-4'-Phosphopantothenoyl-L-cysteine <=> Pantetheine 4'-phosphate. (R)-4'-Phosphopantothenoyl-L-cysteine <=> Pantetheine 4'-phosphate + CO2 (R03269, EC 4.1.1.36). Catalysed by phosphopantothenoylcysteine decarboxylase / phosphopantothenate---cysteine ligase: coaBC.
Step 4: Pantetheine 4'-phosphate <=> Dephospho-CoA. ATP + Pantetheine 4'-phosphate <=> Diphosphate + Dephospho-CoA (R03035, EC 2.7.7.3). Catalysed by pantetheine-phosphate adenylyltransferase: BKM03_02380.
Step 5: Dephospho-CoA <=> CoA. ATP + Dephospho-CoA <=> ADP + CoA (R00130, EC 2.7.1.24). Catalysed by dephospho-CoA kinase: BKM03_05480.

Reaction sequence 38:
Step 1: Pimeloyl-[acyl-carrier protein] <=> 8-Amino-7-oxononanoate. Pimeloyl-[acyl-carrier protein] + L-Alanine <=> 8-Amino-7-oxononanoate + Acyl-carrier protein + CO2 (R10124, EC 2.3.1.47). Catalysed by 8-amino-7-oxononanoate synthase: bioF (BKM03_02800).
Step 2: New starting compound: Pimeloyl-CoA <=> 8-Amino-7-oxononanoate. Pimeloyl-CoA + L-Alanine <=> 8-Amino-7-oxononanoate + CoA + CO2 (R03210, EC 2.3.1.47). Catalysed by 8-amino-7-oxononanoate synthase: bioF.
Step 3: 8-Amino-7-oxononanoate <=> 7,8-Diaminononanoate. S-Adenosyl-L-methionine + 8-Amino-7-oxononanoate <=> S-Adenosyl-4-methylthio-2-oxobutanoate + 7,8-Diaminononanoate (R03231, EC 2.6.1.62). Catalysed by adenosylmethionine---8-amino-7-oxononanoate aminotransferase: BKM03_26710.
Step 4: 7,8-Diaminononanoate <=> Dethiobiotin. ATP + 7,8-Diaminononanoate + CO2 <=> ADP + Orthophosphate + Dethiobiotin (R03182, EC 6.3.3.3). Catalysed by dethiobiotin synthetase: bioD (BKM03_02815).

This pathway is Metabolic pathways - Pseudomonas avellanae.
KEGG pathway pavl01100
